One subsystem of iZM_SDSU (nnguyen3/Zmobilis-OptKnock), a genome-scale metabolic model of Zymomonas mobilis subsp. mobilis ZM4 = ATCC 31821: 145 reactions and 111 genes.

- Alpha-D-Ribose 1-phosphate <-> Alpha-D-Ribose 5-phosphate in the cytosol. Phosphopentomutase (EC 5.4.2, 5.4.2.2, 5.4.2.7), encoded by ZMO1_ZMO1002 or ZMO1_ZMO0339.
- D-Ribulose 5-phosphate <-> D-Arabinose 5-phosphate in the cytosol. Arabinose-5-phosphate isomerase (EC 5.3.1.13), encoded by ZMO1_ZMO1321 or ZMO1_ZMO1530.
- L-tartrate -> H2O + Oxaloacetate in the cytosol. L(+)-tartrate dehydratase (EC 4.2.1.32), encoded by ZMO1_ZMO1307.
- Propanoyl-CoA + H2O + Oxaloacetate -> H+ + 2-Methylcitrate + Coenzyme A in the cytosol. 2-methylcitrate synthase (EC 2.3.3.5), encoded by ZMO1_ZMO1963.
- 2-Methylcitrate -> Cis-2-Methylaconitate + H2O in the cytosol. 2-methylcitrate dehydratase (EC 4.2.1.79), encoded by ZMO1_ZMO0946.
- Cis-2-Methylaconitate + H2O <-> Methylisocitrate in the cytosol. 2-methylisocitrate dehydratase (EC 4.2.1.99), encoded by ZMO1_ZMO0105 or ZMO1_ZMO0543.
- D-Mannonate -> 2-Dehydro-3-deoxy-D-gluconate + H2O in the cytosol. D-mannonate hydrolyase (EC 4.2.1.8), encoded by ZMO1_ZMO1264.
- 2-Dehydro-3-deoxy-D-gluconate + ATP -> H+ + ADP + 2-Dehydro-3-deoxy-D-gluconate 6-phosphate in the cytosol. 2-dehydro-3-deoxygluconokinase (EC 2.7.1.178, 2.7.1.45), encoded by ZMO1_ZMO1895.
- D-Mannose 1-phosphate <-> D-Mannose 6-phosphate in the cytosol. Phosphomannomutase (EC 5.4.2.8), encoded by ZMO1_ZMO0339 or ZMO1_ZMO1002.
- D-Mannose 6-phosphate <-> D-Fructose 6-phosphate in the cytosol. Mannose-6-phosphate isomerase (EC 5.3.1.8), encoded by ZMO1_ZMO0339.
- Nicotinamide adenine dinucleotide + D-Sorbitol 6-phosphate <-> H+ + D-Fructose 6-phosphate + Nicotinamide adenine dinucleotide - reduced in the cytosol. Sorbitol-6-phosphate dehydrogenase (EC 1.1.1.140), encoded by ZMO1_ZMO0090 or ZMO1_ZMO0318 or ZMO1_ZMO1222 or ZMO1_ZMO1578 or ZMO1_ZMOp33x or ZMO1_ZMOp39x.
- Nicotinamide adenine dinucleotide + D-Mannitol 1-phosphate <-> H+ + D-Fructose 6-phosphate + Nicotinamide adenine dinucleotide - reduced in the cytosol. Mannitol-1-phosphate 5-dehydrogenase (EC 1.1.1.17), encoded by ZMO1_ZMO1449.
- Allulose 6-phosphate <-> D-Fructose 6-phosphate in the cytosol. Allulose 6-phosphate epimerase (EC 5.1.3, 5.1.3.-), encoded by ZMO1_ZMO0018.
- UDPglucose <-> UDPgalactose in the cytosol. UDPglucose 4-epimerase (EC 5.1.3.2), encoded by ZMO1_ZMO0941.
- Lactose + H2O -> D-Glucose + D-Galactose in the cytosol. B-galactosidase (EC 3.2.1.108, 3.2.1.23), encoded by ZMO1_ZMO0904.
- Acetyl-CoA + D-Glucose <-> 6-Acetyl-D-glucose + Coenzyme A in the cytosol. D-glucose O-acetyltransferase (EC 2.3.1.79), encoded by ZMO1_ZMO1806.
- D-Xylose <-> D-Xylulose in the cytosol. Xylose isomerase (EC 5.3.1.5), no gene assigned.
- D-Xylulose + ATP -> H+ + D-Xylulose 5-phosphate + ADP in the cytosol. Xylulokinase (EC 2.7.1.17), no gene assigned.
- L-Ribulose 5-phosphate <-> D-Xylulose 5-phosphate in the cytosol. L-ribulose-phosphate 4-epimerase (EC 5.1.3.4), encoded by ZMO1_ZMO0018.
- Butanal + Nicotinamide adenine dinucleotide + H2O -> 2 H+ + Butyrate (n-C4:0) + Nicotinamide adenine dinucleotide - reduced in the cytosol. Aldehyde dehydrogenase (butanal, NAD), encoded by ZMO1_ZMO1754.
- Glycerol 3-phosphate + H2O -> Phosphate + Glycerol in the cytosol. Glycerol-3-phosphatase (EC 3.1.3.2, 3.1.3.21), encoded by ZMO1_ZMO0442.
- D-Glyceraldehyde + H+ + Nicotinamide adenine dinucleotide - reduced <-> Nicotinamide adenine dinucleotide + Glycerol in the cytosol. Alcohol dehydrogenase (glycerol) (EC 1.1.1.21, 1.1.1.72), encoded by ZMO1_ZMO1236 or ZMO1_ZMO1722 or ZMO1_ZMOp33x or ZMO1_ZMO1596 or ZMO1_ZMO1771.
- Nicotinamide adenine dinucleotide + Glycerol -> H+ + Dihydroxyacetone + Nicotinamide adenine dinucleotide - reduced in the cytosol. Glycerol dehydrogenase (EC 1.1.1.6), encoded by ZMO1_ZMO1771.
- Phosphoenolpyruvate + Dihydroxyacetone -> Dihydroxyacetone phosphate + Pyruvate in the cytosol. Dihydroxyacetone phosphotransferase (EC 2.7.1.121), encoded by ZMO1_ZMO1327.
- Glycerol 3-phosphate + Nicotinamide adenine dinucleotide phosphate <-> Dihydroxyacetone phosphate + H+ + Nicotinamide adenine dinucleotide phosphate - reduced in the cytosol. Glycerol-3-phosphate dehydrogenase (NADP) (EC 1.1.1.94), encoded by ZMO1_ZMO1905.
- Dihydroxyacetone phosphate + H2O -> Phosphate + Dihydroxyacetone in the cytosol. Alkaline phosphatase (EC 3.1.3, 3.1.3.1, 3.1.3.2), encoded by ZMO1_ZMO0339.
- 2-Dehydro-3-deoxy-D-galactonate 6-phosphate <-> Glyceraldehyde 3-phosphate + Pyruvate in the cytosol. 2-dehydro-3-deoxy-6-phosphogalactonate aldolase (EC 4.1.2.21, 4.1.2.55), encoded by ZMO1_ZMO0997.
- Glyceraldehyde 3-phosphate + H2O -> D-Glyceraldehyde + Phosphate in the cytosol. Glyceraldehyde-3-phosphate phosphatase, encoded by ZMO1_ZMO0442.
- 2-dehydro-3-deoxy-D-arabinonate <-> Pyruvate + Glycolaldehyde in the cytosol. 2-dehydro-3-deoxy-D-arabinonate Aldolase, encoded by ZMO1_ZMO0720 or ZMO1_ZMO1853.
- Nicotinamide adenine dinucleotide + Cis-3-(3-carboxyethyl)-3,5-cyclohexadiene-1,2-diol -> H+ + 3-(2,3-Dihydroxyphenyl)propanoate + Nicotinamide adenine dinucleotide - reduced in the cytosol. 2,3-dihydroxyphenylpropionate dehydrogenase (EC 1.3.1.87), encoded by ZMO1_ZMOp33x.
- 3-(2,3-Dihydroxyphenyl)propanoate + O2 -> H+ + 2-Hydroxy-6-oxonona-2,4-diene-1,9-dioate in the cytosol. 2,3-dihydroxypheylpropionate 1,2-dioxygenase (EC 1.13.11.16), no gene assigned.
- H2O + 2-Hydroxy-6-oxonona-2,4-diene-1,9-dioate -> H+ + Succinate + 2-Oxopent-4-enoate in the cytosol. 2-hydroxy-6-ketonona-2,4-dienedioic acid hydrolase (EC 3.7.1.14), encoded by ZMO1_ZMO0053 or ZMO1_ZMO1466 or ZMO1_ZMO1406.
- Propanoyl-CoA + Succinate <-> Propionate (n-C3:0) + Succinyl-CoA in the cytosol. Propanoyl-CoA: succinate CoA-transferase (EC 2.8.3.1), no gene assigned.
- ATP + Propionate (n-C3:0) + Coenzyme A <-> ADP + Phosphate + Propanoyl-CoA in the cytosol. Acetate-CoA ligase (ADP-forming) (EC 6.2.1.13), no gene assigned.
- Phosphate + Propanoyl-CoA <-> Propanoyl phosphate + Coenzyme A in the cytosol. Phosphate acetyltransferase (EC 2.3.1.222, 2.3.1.8), no gene assigned.
- Propanoyl phosphate + ADP <-> ATP + Propionate (n-C3:0) in the cytosol. Propionate kinase (EC 2.7.2.15), no gene assigned.
- Propanoyl-CoA + Nicotinamide adenine dinucleotide phosphate <-> H+ + Nicotinamide adenine dinucleotide phosphate - reduced + Propenoyl-CoA in the cytosol. Propanoyl-CoA:NADP+ 2-oxidoreductase (EC 1.3.1.-, 1.3.1.84), encoded by ZMO1_ZMO1993 or ZMO1_ZMO1772 or ZMO1_ZMO1236.
- Succinyl-CoA <-> (S)-Methylmalonyl-CoA in the cytosol. Methylmalonyl-CoA mutase, no gene assigned.
- Nicotinamide adenine dinucleotide + Cis-3-(3-carboxyethenyl)-3,5-cyclohexadiene-1,2-diol -> H+ + 2,3-dihydroxicinnamic acid + Nicotinamide adenine dinucleotide - reduced in the cytosol. 2,3-dihydroxycinnamate dehydrogenase (EC 1.3.1.87), encoded by ZMO1_ZMOp33x016 or ZMO1_ZMO0318 or ZMO1_ZMO1576 or ZMO1_ZMO0797 or ZMO1_ZMO0309 or ZMO1_ZMO1578 or ZMO1_ZMO1222 or ZMO1_ZMO1372 or ZMO1_ZMOp39x008 or ZMO1_ZMO034 or ZMO1_ZMO0169 or ZMO1_ZMO0226 or ZMO1_ZMO0090.
- D-Fructose + ATP -> H+ + ADP + D-Fructose 6-phosphate in the cytosol. Hexokinase (D-fructose:ATP) (EC 2.7.1.1, 2.7.1.4), encoded by ZMO1_ZMO1895 or ZMO1_ZMO1719.
- H+ + L-Lactaldehyde + Nicotinamide adenine dinucleotide - reduced <-> Nicotinamide adenine dinucleotide + (S)-Propane-1,2-diol in the cytosol. Lacaldehyde reductase (S-propane-1,2-diol forming) (EC 1.1.1.77), encoded by ZMO1_ZMO1596 or ZMO1_ZMO1771.
- Nicotinamide adenine dinucleotide + Galactitol 1-phosphate <-> H+ + D-Tagatose 6-phosphate + Nicotinamide adenine dinucleotide - reduced in the cytosol. Galactitol-1-phosphate dehydrogenase (EC 1.1.1.251, 1.1.1.), encoded by ZMO1_ZMO1722 or ZMO1_ZMOp33x.
- D-Tagatose 6-phosphate + ATP -> H+ + ADP + D-Tagatose 1,6-biphosphate in the cytosol. Phosphofructokinase (EC 2.7.1.11, 2.7.1.144, 2.7.1.56), encoded by ZMO1_ZMO1895.
- Acetyl-CoA + Acetoacetate -> Acetate + Acetoacetyl-CoA in the cytosol. Acetyl-CoA:acetoacetyl-CoA transferase (EC 2.8.3.8, 2.8.3.9), no gene assigned.
- Nicotinamide adenine dinucleotide + D-Mannonate <-> H+ + D-Fructuronate + Nicotinamide adenine dinucleotide - reduced in the cytosol. Mannonate oxidoreductase (EC 1.1.1.57), encoded by ZMO1_ZMO1449.
- Nicotinamide adenine dinucleotide + D-Altronate <-> H+ + D-Tagaturonate + Nicotinamide adenine dinucleotide - reduced in the cytosol. Tagaturonate reductase (EC 1.1.1.58), encoded by ZMO1_ZMO1449.
- 2-Phosphoglycolate + H2O -> Glycolate + Phosphate in the cytosol. Phosphoglycolate phosphatase (EC 3.1.3.18), encoded by ZMO1_ZMO0497.
- Glycolate + Menaquinone 8 -> Glyoxylate + Menaquinol 8 in the cytosol. Glycolate oxidase, encoded by ZMO1_ZMO1008.
- Glycolate + 2-Demethylmenaquinone 8 -> Glyoxylate + 2-Demethylmenaquinol 8 in the cytosol. Glycolate oxidase, encoded by ZMO1_ZMO1008.
- Glycolate + Ubiquinone-10 -> Glyoxylate + Ubiquinol-10 in the cytosol. Glycolate oxidase, encoded by ZMO1_ZMO1008.
- H+ + 2,5-diketo-D-gluconate + Nicotinamide adenine dinucleotide phosphate - reduced -> Nicotinamide adenine dinucleotide phosphate + 5-Dehydro-D-gluconate in the cytosol. 2,5-diketo-D-gluconate reductase (NADPH) (EC 1.1.1, 1.1.1.215), encoded by ZMO1_ZMO0157 or ZMO1_ZMO1237 or ZMO1_ZMO1685 or ZMO1_ZMO1883.
- H+ + 5-Dehydro-D-gluconate + Nicotinamide adenine dinucleotide - reduced <-> L-Idonate + Nicotinamide adenine dinucleotide in the cytosol. L-idonate 5-dehydrogenase (EC 1.1.1.264, 1.1.1.366), encoded by ZMO1_ZMO1236 or ZMO1_ZMO1722.
- H+ + 5-Dehydro-D-gluconate + Nicotinamide adenine dinucleotide phosphate - reduced -> L-Idonate + Nicotinamide adenine dinucleotide phosphate in the cytosol. L-indonate 5-dehydrogenase (NADP) (EC 1.1.1.264), encoded by ZMO1_ZMO1236 or ZMO1_ZMO1722.
- H+ + 5-Dehydro-D-gluconate + Nicotinamide adenine dinucleotide phosphate - reduced -> D-Gluconate + Nicotinamide adenine dinucleotide phosphate in the cytosol. 5-dehydro-D-gluconate reductase (EC 1.1.1, 1.1.1.69), encoded by ZMO1_ZMO0090 or ZMO1_ZMO0169 or ZMO1_ZMO0309 or ZMO1_ZMO0318 or ZMO1_ZMO0341 or ZMO1_ZMO0797 or ZMO1_ZMO1222 or ZMO1_ZMO1372 or ZMO1_ZMO1576 or ZMO1_ZMO1578 or ZMO1_ZMO1946 or ZMO1_ZMOp33x or ZMO1_ZMOp39x.
- ATP + D-Gluconate -> H+ + ADP + 6-Phospho-D-gluconate in the cytosol. Gluconokinase (EC 2.7.1.12), encoded by ZMO1_ZMO1757 or ZMO1_ZMO0003.
- 6-Phospho-D-gluconate + H2O -> Phosphate + D-Gluconate in the cytosol. Phosphogluconate phosphatase, encoded by ZMO1_ZMO0442 or ZMO1_ZMO0497 or ZMO1_ZMO1805 or ZMO1_ZMO1863.
- Nicotinamide adenine dinucleotide + D-Gluconate <-> H+ + 5-Dehydro-D-gluconate + Nicotinamide adenine dinucleotide - reduced in the cytosol. 5-keto-D-gluconate 5-reductase, encoded by ZMO1_ZMO0090 or ZMO1_ZMO0169 or ZMO1_ZMO0309 or ZMO1_ZMO0318 or ZMO1_ZMO0341 or ZMO1_ZMO0797 or ZMO1_ZMO1222 or ZMO1_ZMO1576 or ZMO1_ZMO1578 or ZMO1_ZMO1946 or ZMO1_ZMOp33x or ZMO1_ZMOp39x or ZMO1_ZMO0090 or ZMO1_ZMO0169 or ZMO1_ZMO0309 or ZMO1_ZMO0318 or ZMO1_ZMO0341 or ZMO1_ZMO0797 or ZMO1_ZMO1222 or ZMO1_ZMO1372 or ZMO1_ZMO1576 or ZMO1_ZMO1578 or ZMO1_ZMO1946 or ZMO1_ZMOp33x or ZMO1_ZMOp39x.
- D-Glucose 1-phosphate <-> D-Glucose 6-phosphate in the cytosol. Phosphoglucomutase (EC 5.4.2.2, 5.4.2.5, 5.4.2.8), encoded by ZMO1_ZMO1002 or ZMO1_ZMO0339.
- Fructoselysine Phosphate + H2O <-> L-Lysine + D-Glucose 6-phosphate in the cytosol. Fructoselysine phosphate deglycase, encoded by ZMO1_ZMO0056.
- H+ + 2,5-diketo-D-gluconate + Nicotinamide adenine dinucleotide phosphate - reduced -> 2-Dehydro-L-gulonate + Nicotinamide adenine dinucleotide phosphate in the cytosol. 2,5-diketo-D-gluconate reductase, encoded by ZMO1_ZMO1344 or ZMO1_ZMO1673 or ZMO1_ZMO1773 or ZMO1_ZMO1344 or ZMO1_ZMO1673 or ZMO1_ZMO1773.
- H+ + 2-Dehydro-L-gulonate + Nicotinamide adenine dinucleotide - reduced -> L-Idonate + Nicotinamide adenine dinucleotide in the cytosol. 2-dehydro-L-gulonate reductase (NADH), encoded by ZMO1_ZMO0157 or ZMO1_ZMO1237 or ZMO1_ZMO1685 or ZMO1_ZMO1883.
- H+ + 2-Dehydro-L-gulonate + Nicotinamide adenine dinucleotide phosphate - reduced -> L-Idonate + Nicotinamide adenine dinucleotide phosphate in the cytosol. 2-dehydro-L-gulonate reductase (NADPH), encoded by ZMO1_ZMO0157 or ZMO1_ZMO1237 or ZMO1_ZMO1685 or ZMO1_ZMO1883.
- H+ + 2-Dehydro-L-gulonate + Nicotinamide adenine dinucleotide - reduced -> Nicotinamide adenine dinucleotide + D-Gluconate in the cytosol. 2-Dehydro-L-gulonate reductase to gluconate (NADH), encoded by ZMO1_ZMO0788 or ZMO1_ZMO1284.
- H+ + 2-Dehydro-L-gulonate + Nicotinamide adenine dinucleotide phosphate - reduced -> D-Gluconate + Nicotinamide adenine dinucleotide phosphate in the cytosol. 2-Dehydro-L-gulonate reductase to gluconate (NADPH), encoded by ZMO1_ZMO0788 or ZMO1_ZMO1284.
- L-Arabinose <-> L-Ribulose in the cytosol. L-arabinose isomerase (EC 5.3.1.4, 5.3.1.5), no gene assigned.
- ATP + L-Ribulose -> H+ + ADP + L-Ribulose 5-phosphate in the cytosol. L-ribulokinase (L-ribulose) (EC 2.7.1.16), no gene assigned.
- 4-Hydroxy-2-oxopentanoate -> Pyruvate + Acetaldehyde in the cytosol. 4-hydroxy-2-oxopentanoate aldolase (EC 4.1.2, 4.1.2.n4, 4.1.3.39), encoded by ZMO1_ZMO1835.
- Nicotinamide adenine dinucleotide phosphate + H2O + Acetaldehyde -> Acetate + 2 H+ + Nicotinamide adenine dinucleotide phosphate - reduced in the cytosol. Aldehyde dehydrogenase (acetaldehyde, NADP) (EC 1.2.1.-, 1.2.1.4, 1.2.1.5), encoded by ZMO1_ZMO1272 or ZMO1_ZMO1754 or ZMO1_ZMO1596 or ZMO1_ZMO1771 or ZMO1_ZMO0090 or ZMO1_ZMO0169 or ZMO1_ZMO0309 or ZMO1_ZMO0318 or ZMO1_ZMO0341 or ZMO1_ZMO0797 or ZMO1_ZMO1222 or ZMO1_ZMO1576 or ZMO1_ZMO1578 or ZMO1_ZMO1692 or ZMO1_ZMO1946 or ZMO1_ZMOp33x or ZMO1_ZMOp39x or ZMO1_ZMO0169 or ZMO1_ZMO1576 or ZMO1_ZMO1578 or ZMO1_ZMOp33x or ZMO1_ZMO1236 or ZMO1_ZMOp33x.
- H+ + O2 + 3-(3-hydroxy-phenyl)propionate + Nicotinamide adenine dinucleotide - reduced -> 3-(2,3-Dihydroxyphenyl)propanoate + Nicotinamide adenine dinucleotide + H2O in the cytosol. 3-(3-hydroxy-phenyl)propionate hydroxylase (EC 1.14.13.127), encoded by ZMO1_ZMO1703.
- 2-hydroxy-6-ketononatrienedioate + H2O -> H+ + Fumarate + 2-Oxopent-4-enoate in the cytosol. 2-hydroxy-6-ketononotrienedioate hydrolase (EC 3.7.1.14), encoded by ZMO1_ZMO0053 or ZMO1_ZMO1466 or ZMO1_ZMO1406.
- N-acetylmuramate 6-phosphate + H2O -> N-Acetyl-D-glucosamine 6-phosphate + D-Lactate in the cytosol. N-acetylmuramate 6-phosphate hydrolase (EC 4.2.1.126), encoded by ZMO1_ZMO1294.
- N-Acetyl-D-glucosamine 6-phosphate + H2O -> Acetate + D-Glucosamine 6-phosphate in the cytosol. N-acetylglucosamine-6-phosphate deacetylase (EC 3.5.1.25), encoded by ZMO1_ZMO0962.
- H2O + D-Glucosamine 6-phosphate -> Ammonium + D-Fructose 6-phosphate in the cytosol. Glucosamine-6-phosphate deaminase (EC 3.5.99.6), encoded by ZMO1_ZMO0056.
- Cytidine + H2O -> D-Ribose + Cytosine in the cytosol. Cytidine hydrolase (EC 3.2.2.3, 3.2.2.8), encoded by ZMO1_ZMO0864.
- D-Ribose + ATP -> Alpha-D-Ribose 5-phosphate + H+ + ADP in the cytosol. Ribokinase (EC 2.7.1.15), encoded by ZMO1_ZMO1895.
- Maltotetraose + H2O -> D-Glucose + Maltotriose in the cytosol. Maltodextrin glucosidase (maltotetraose), encoded by ZMO1_ZMO0177.
- N-Acetylneuraminate -> N-Acetyl-D-mannosamine + Pyruvate in the cytosol. N-Acetylneuraminate lyase (EC 4.1.3.3), encoded by ZMO1_ZMO0720.
- ATP + N-Acetyl-D-mannosamine -> H+ + ADP + N-Acetyl-D-mannosamine 6-phosphate in the cytosol. N-acetyl-D-mannosamine kinase (EC 2.7.1.60), encoded by ZMO1_ZMO1169.
- D-Glucarate -> 5-Dehydro-4-deoxy-D-glucarate + H2O in the cytosol. Glucarate dehydratase (EC 4.2.1.40), encoded by ZMO1_ZMO1264.
- 5-Dehydro-4-deoxy-D-glucarate -> 2-Hydroxy-3-oxopropanoate + Pyruvate in the cytosol. 5-dehydro-4-deoxyglucarate aldolase (EC 4.1.2.20), encoded by ZMO1_ZMO1703.
- H+ + 2-Hydroxy-3-oxopropanoate + Nicotinamide adenine dinucleotide - reduced <-> Nicotinamide adenine dinucleotide + (R)-Glycerate in the cytosol. Tartronate semialdehyde reductase (EC 1.1.1, 1.1.1.60), encoded by ZMO1_ZMO1883.
- Hydroxypyruvate <-> 2-Hydroxy-3-oxopropanoate in the cytosol. Hydroxypyruvate isomerase (EC 5.3.1.22), no gene assigned.
- Nicotinamide adenine dinucleotide + L-Lactaldehyde + H2O -> 2 H+ + L-Lactate + Nicotinamide adenine dinucleotide - reduced in the cytosol. Lactaldehyde dehydrogenase (EC 1.2.1.22), encoded by ZMO1_ZMO1272 or ZMO1_ZMO1754.
- H+ + O2 + 3-hydroxycinnamic acid + Nicotinamide adenine dinucleotide - reduced -> 2,3-dihydroxicinnamic acid + Nicotinamide adenine dinucleotide + H2O in the cytosol. 3-hydroxycinnamate hydroxylase (EC 1.14.13.127), encoded by ZMO1_ZMO1703.
- 6 H2O + Myo-Inositol hexakisphosphate -> Myo-Inositol + 6 Phosphate in the periplasm. Phytase (periplasm), encoded by ZMO1_ZMO0061.
- 2-Deoxy-D-ribose 5-phosphate -> Glyceraldehyde 3-phosphate + Acetaldehyde in the cytosol. Deoxyribose-phosphate aldolase (EC 4.1.2.4), no gene assigned.
- Acetyl-CoA + Maltose <-> Acetyl-maltose + Coenzyme A in the cytosol. Maltose O-acetyltransferase (EC 2.3.1.79), encoded by ZMO1_ZMO1806.
- Nicotinamide adenine dinucleotide + D-Malate -> Pyruvate + Nicotinamide adenine dinucleotide - reduced + CO2 in the cytosol. Malate decarboxylating oxidoreductase (decarboxylating) (EC 1.1.1.83), encoded by ZMO1_ZMO0544 or ZMO1_ZMO0677.
- L-Lyxose -> L-Xylulose in the cytosol. Lyxose isomerase (EC 5.3.1.-), no gene assigned.
- ATP + L-Xylulose -> H+ + L-Xylulose 5-phosphate + ADP in the cytosol. L-xylulokinase (EC 2.7.1.53), no gene assigned.
- L-Xylulose 5-phosphate -> L-Ribulose 5-phosphate in the cytosol. L-xylulose 5-phosphate 3-epimerase (EC 5.-.-.-, 5.1.3.22), no gene assigned.
- ATP + Fructoselysine -> Fructoselysine Phosphate + H+ + ADP in the cytosol. Fructoselysine Kinase, encoded by ZMO1_ZMO1895.
- Beta D-Galactose -> D-Galactose in the periplasm. Aldose-1-epimerase (EC 5.1.3.3), encoded by ZMO1_ZMO0889.
- 2,3-diaminopropionate + H2O -> 2 Ammonium + Pyruvate in the cytosol. 2,3-diaminopropionate amonnia lyase (EC 4.3.1.15), encoded by ZMO1_ZMO1275.
- D Arabinose <-> D-Ribulose in the cytosol. L-fucose isomerase (EC 5.3.1.3), no gene assigned.
- H2O + Alpha-D-Ribose 5-phosphate -> D-Ribose + Phosphate in the periplasm. Ribose 5-phosphate phosphatase, encoded by ZMO1_ZMO0086.
- 1,4-alpha-D-glucan -> Maltohexaose in the periplasm. Alpha-amylase (periplasm), encoded by ZMO1_ZMOp33x009.
- H2O + Alpha-D-Galactose 1-phosphate -> D-Galactose + Phosphate in the periplasm. D-galactose 1-phosphatase (EC 3.1.3.94), encoded by ZMO1_ZMO0061.
- Uridine + H2O -> D-Ribose + Uracil in the cytosol. Uridine hydrolase (EC 3.2.2.3), encoded by ZMO1_ZMO0864.
- D-Allose 6-phosphate <-> Allulose 6-phosphate in the cytosol. Allose 6-phosphate isomerase (EC 5.3.1.6), encoded by ZMO1_ZMO1200.
- H+ + Nicotinamide adenine dinucleotide phosphate - reduced + D-Lactaldehyde -> (R)-Propane-1,2-diol + Nicotinamide adenine dinucleotide phosphate in the cytosol. Propane-1,2-diol:NADP+ 1-oxidoreductase (EC 1.1.1), encoded by ZMO1_ZMO1236 or ZMO1_ZMO1722 or ZMO1_ZMOp33x.
- D-Galactarate -> 5-Dehydro-4-deoxy-D-glucarate + H2O in the cytosol. Galactarate dehydratase (EC 4.2.1.42), encoded by ZMO1_ZMO1264.
- H+ + 2,5-diketo-D-gluconate + Nicotinamide adenine dinucleotide - reduced -> Nicotinamide adenine dinucleotide + 5-Dehydro-D-gluconate in the cytosol. 2,5-diketo-D-gluconate reductase (NADH), encoded by ZMO1_ZMO0157 or ZMO1_ZMO1237 or ZMO1_ZMO1685 or ZMO1_ZMO1883.
- Nicotinamide adenine dinucleotide phosphate + H2O + Propanal -> 2 H+ + Propionate (n-C3:0) + Nicotinamide adenine dinucleotide phosphate - reduced in the cytosol. Aldehyde dehydrogenase (propanal, NADP), encoded by ZMO1_ZMO1272 or ZMO1_ZMO1754 or ZMO1_ZMO1236 or ZMO1_ZMOp33x or ZMO1_ZMO1596 or ZMO1_ZMO1771.
- Acetyl-CoA + Hexanoate (n-C6:0) -> Acetate + Hexanoyl-CoA (n-C6:0CoA) in the cytosol. Acetyl-CoA:hexanoate-CoA transferase (EC 2.8.3.8), no gene assigned.
- D-Galactonate -> H2O + 2-Dehydro-3-deoxy-D-galactonate in the cytosol. Galactonate dehydratase (EC 4.2.1.140, 4.2.1.6), encoded by ZMO1_ZMO1264.
- ATP + 2-Dehydro-3-deoxy-D-galactonate -> H+ + ADP + 2-Dehydro-3-deoxy-D-galactonate 6-phosphate in the cytosol. 2-dehydro-3-deoxygalactonokinase (EC 2.7.1.178, 2.7.1.58), encoded by ZMO1_ZMO1162.
- 2 Deoxy D glucose 6 phosphate + H2O -> Phosphate + 2 Deoxy D glucose in the cytosol. 2 deoxyglucose 6 phosphatase (EC 3.1.3.68), encoded by ZMO1_ZMO0430.
- 2-Oxobutanoate + Coenzyme A -> Propanoyl-CoA + Formate in the cytosol. 2-Oxobutanoate formate lyase (EC 2.3.1, 2.3.1.54), encoded by ZMO1_ZMO1570 or ZMO1_ZMO1569 or ZMO1_ZMO102.
- 6-Phospho-beta-D-glucosyl-(1,4)-D-glucose + H2O -> D-Glucose + D-Glucose 6-phosphate in the cytosol. 6-phospho-beta-glucosidase, no gene assigned.
- D-tartrate -> H2O + Oxaloacetate in the cytosol. D(-)-tartrate dehydratase (EC 4.2.1.81), encoded by ZMO1_ZMO1307.
- H+ + Oxalyl-CoA -> Formyl-CoA(4-) + CO2 in the cytosol. Oxalyl-CoA decarboxylase (EC 4.1.1.8), encoded by ZMO1_ZMO0687 or ZMO1_ZMO1139.
- Nicotinamide adenine dinucleotide + L-Galactonate -> H+ + D-Tagaturonate + Nicotinamide adenine dinucleotide - reduced in the cytosol. L-galactonate oxidoreductase (EC 1.1.1.), encoded by ZMO1_ZMO1236 or ZMO1_ZMO1722 or ZMO1_ZMOp33x.
- Cyclic diguanosine monophosphate + H2O -> H+ + 5-Phosphoguanylyl(3->5)guanosine in the cytosol. 3,5-cyclic-nucleotide phosphodiesterase, encoded by ZMO1_ZMO0401 or ZMO1_ZMO1055 or ZMO1_ZMO1487 or ZMO1_ZMO0401 or ZMO1_ZMO1055 or ZMO1_ZMO1487 or ZMO1_ZMO0401 or ZMO1_ZMO1055 or ZMO1_ZMO0401 or ZMO1_ZMO1055.
- Nicotinamide adenine dinucleotide phosphate + 2 H2O + 2-oxepin-2(3H)-ylideneacetyl-CoA -> 2 H+ + 3-oxo-5,6-dehydrosuberyl-CoA + Nicotinamide adenine dinucleotide phosphate - reduced in the cytosol. Oxepin-CoA hydrolase/ 3-oxo-5,6-dehydrosuberyl-CoA semialdehyde dehydrogenase (NADP+), encoded by ZMO1_ZMO1754.
- Nicotinamide adenine dinucleotide + Phenylacetaldehyde + H2O <-> 2 H+ + Phenylacetic acid + Nicotinamide adenine dinucleotide - reduced in the cytosol. Aldehyde dehydrogenase (phenylacetaldehyde, NAD) (EC 1.2.1.39, 1.2.1.5), encoded by ZMO1_ZMO1272 or ZMO1_ZMO1754.
- Phenylacetic acid + ATP + Coenzyme A -> Phenylacetyl-CoA + Diphosphate + AMP in the cytosol. Phenylacetate-CoA ligase (EC 6.2.1.30), encoded by ZMO1_ZMO0704.
- D-Xylonate <-> H2O + 2-dehydro-3-deoxy-D-arabinonate in the cytosol. D-xylonate dehydratase, encoded by ZMO1_ZMO0368 or ZMO1_ZMO1792 or ZMO1_ZMO0368 or ZMO1_ZMO1792.
- H+ + 3-Hydroxypropanal + Nicotinamide adenine dinucleotide phosphate - reduced <-> 1,3-Propanediol + Nicotinamide adenine dinucleotide phosphate in the cytosol. 1,3-propanediol dehydrogenase, encoded by ZMO1_ZMO1596 or ZMO1_ZMO1771.
- Glycerol 2-phosphate + H2O -> Phosphate + Glycerol in the cytosol. Glycerol-2-phosphate phosphatase (EC 3.1.3.19), encoded by ZMO1_ZMO0329 or ZMO1_ZMO0734 or ZMO1_ZMO1409 or ZMO1_ZMO1518.
- 2 Reduced glutathione + 2-hydroxyethyldisulfide -> 2 Mercaptoethanol + Oxidized glutathione in the cytosol. 2-hydroxyethyldisulfide reductase, encoded by ZMO1_ZMO1118.
- Nicotinamide adenine dinucleotide + Cholate c -> H+ + 3?,12?-dihydroxy-7-oxo-5?-cholan-24-oate + Nicotinamide adenine dinucleotide - reduced in the cytosol. 7-?-hydroxysteroid dehydrogenase, encoded by ZMO1_ZMO0090 or ZMO1_ZMO0169 or ZMO1_ZMO0226 or ZMO1_ZMO0309 or ZMO1_ZMO0318 or ZMO1_ZMO0341 or ZMO1_ZMO0797 or ZMO1_ZMO1222 or ZMO1_ZMO1576 or ZMO1_ZMO1578 or ZMO1_ZMO1692 or ZMO1_ZMO1946 or ZMO1_ZMOp33x or ZMO1_ZMOp39x.
- Phenylhydantoin + H2O -> Phenylureidoacetic acid in the cytosol. Phenylhydantoinase, encoded by ZMO1_ZMO0792 or ZMO1_ZMO1689.
- 3,4-dihydroxyphenylacetyl-CoA + H2O -> H+ + 3-4-Dihydroxyphenylacetate + Coenzyme A in the cytosol. Hydroxyphenylacetyl-CoA thioesterase, no gene assigned.
- Diacetylchitobiose-6-phosphate + H2O -> Acetate + N-monoacetylchitobiose 6'-phosphate in the cytosol. Chito-oligosaccharide mono-deacetylase, encoded by ZMO1_ZMO0974.
- H+ + Curcumin + Nicotinamide adenine dinucleotide phosphate - reduced -> Nicotinamide adenine dinucleotide phosphate + Dihydrocurcumin in the cytosol. NADPH-dependent curcumin reductase, encoded by ZMO1_ZMO1772.
- H+ + Nicotinamide adenine dinucleotide phosphate - reduced + Dihydrocurcumin -> Nicotinamide adenine dinucleotide phosphate + Tetrahydrocurcumin in the cytosol. NADPH-dependent dihydrocurcumin reductase, encoded by ZMO1_ZMO1772.
- D-Erythrose 4-phosphate + H2O -> Phosphate + D-erythrose in the cytosol. Erythrose-4-phosphate phosphatase, encoded by ZMO1_ZMO0442.
- D-Ribulose 5-phosphate + H2O -> D-Ribulose + Phosphate in the cytosol. Ribulose-5-Phosphate Phosphatase, encoded by ZMO1_ZMO0442.
- 6-deoxy-6-sulphofructose + ATP -> H+ + ADP + 6-deoxy-6-sulphofructose 1-phosphate in the cytosol. 6-deoxy-6-sulfofructose kinase, encoded by ZMO1_ZMO1895.
- O2 + Myo-Inositol <-> H+ + D-Glucuronate + H2O in the cytosol. Myo-Inositol:oxygen oxidoreductase (EC 1.13.99.1), no gene assigned.
- H2O + 3-Phosphohydroxypyruvate -> Phosphate + Hydroxypyruvate in the cytosol. 3-phosphohydroxypyruvate phosphatase, no gene assigned.
- H+ + Hydroxypyruvate + Nicotinamide adenine dinucleotide phosphate - reduced -> Nicotinamide adenine dinucleotide phosphate + (R)-Glycerate in the cytosol. Hydroxypyruvate reductase (NADPH) (EC 1.1.1, 1.1.1.79, 1.1.1.81), encoded by ZMO1_ZMO1685 or ZMO1_ZMO1883 or ZMO1_ZMO0157 or ZMO1_ZMO1237 or ZMO1_ZMO1685 or ZMO1_ZMO1883.
- H+ + Hydroxypyruvate + Nicotinamide adenine dinucleotide - reduced -> Nicotinamide adenine dinucleotide + (R)-Glycerate in the cytosol. Hydroxypyruvate reductase (NADH) (EC 1.1.1.26, 1.1.1.29, 1.1.1.81), encoded by ZMO1_ZMO1685 or ZMO1_ZMO1883 or ZMO1_ZMO0157 or ZMO1_ZMO1237 or ZMO1_ZMO1685 or ZMO1_ZMO1883.
- L-rhamnonate <-> 2-dehydro-3-deoxy-L-rhamnonate + H2O in the cytosol. L-rhamnonate dehydratase, encoded by ZMO1_ZMO1264.
- Methylphosphonic acid + ATP -> ?-D-ribose-1-methylphosphonate-5-triphosphate + Adenine in the cytosol. ?-D-ribose 1-methylphosphonate 5-triphosphate synthase, encoded by ZMO1_ZMO0800.
- H+ + L-Lactaldehyde + Nicotinamide adenine dinucleotide phosphate - reduced -> Nicotinamide adenine dinucleotide phosphate + (S)-Propane-1,2-diol in the cytosol. Lacaldehyde reductase (S-propane-1,2-diol forming), encoded by ZMO1_ZMO1236 or ZMO1_ZMO1722 or ZMO1_ZMOp33x.
- H2O + 5-phospho-?-D-ribose 1,2-cyclic phosphate -> H+ + D-Ribose 1,5-bisphosphate in the cytosol. 5-phospho-?-D-ribosyl 1,2-cyclic phosphate phosphodiesterase, encoded by ZMO1_ZMO1094.
- D-Ribose 1,5-bisphosphate + ATP -> ADP + 5-Phospho-alpha-D-ribose 1-diphosphate in the cytosol. Ribose-1,5-bisphosphokinase (EC 2.7.4.23), encoded by ZMO1_ZMO0433.
- Nicotinamide adenine dinucleotide + 3-Hydroxypropanal + H2O -> 2 H+ + Nicotinamide adenine dinucleotide - reduced + 3-Hydroxypropanoate in the cytosol. 3-Hydroxypropanal Dehydrogenase, encoded by ZMO1_ZMO1272 or ZMO1_ZMO1754.
- 2-hydroxycyclohepta-1,4,6-triene-1-carboxyl-CoA + H2O -> 2-hydroxycyclohepta-1,4,6-triene-1-carboxylate + Coenzyme A in the cytosol. 2-hydroxycyclohepta-1,4,6-triene-1-carboxyl-CoA thioesterase, encoded by ZMO1_ZMO1730 or ZMO1_ZMO1806.
- Gamma-glutamyl-gamma aminobutyric acid + H2O -> L-Glutamate + 4-Aminobutanoate in the cytosol. Gamma-glutamyl-gamma-aminobutyric acid hydrolase (EC 3.5.1.94), encoded by ZMO1_ZMO0114.
- ATP + L-Glutamate + Putrescine -> H+ + ADP + Phosphate + Gamma-glutamyl-putrescine in the cytosol. Gamma glutamyl putrescine synthase (EC 6.3.1.11), encoded by ZMO1_ZMO0493.
- O2 + Gamma-glutamyl-putrescine + H2O -> Ammonium + Hydrogen peroxide + Gamma-glutamyl-gamma-butyraldehyde in the cytosol. Gamma glutamyl putrescine oxidase, encoded by ZMO1_ZMO0144.
- Nicotinamide adenine dinucleotide phosphate + H2O + Gamma-glutamyl-gamma-butyraldehyde <-> Gamma-glutamyl-gamma aminobutyric acid + 2 H+ + Nicotinamide adenine dinucleotide phosphate - reduced in the cytosol. Gamma-glutamyl-gamma aminobutyric acid dehydrogenase (EC 1.2.1.-), encoded by ZMO1_ZMO1272 or ZMO1_ZMO1754.

Subsystem: Alternate Carbon Metabolism